Phosphatidylcholine Biosynthesis PC(18:3(9Z,12Z,15Z)/24:0) (SMP0087005, PW088024)

Organism: Rattus norvegicus
Category: Metabolite Pathway / Metabolic
Propagated by homology from PW015403

Reactions and transport:
1. PS(18:3(9Z,12Z,15Z)/24:0) => PE(18:3(9Z,12Z,15Z)/24:0) + Carbon dioxide; catalysed by Phosphatidylserine decarboxylase proenzyme, mitochondrial (Pisd)
2. Transport: PE(18:3(9Z,12Z,15Z)/24:0) [Endoplasmic Reticulum Membrane] => PE(18:3(9Z,12Z,15Z)/24:0) [Mitochondrial membrane]
3. Transport: PE(18:3(9Z,12Z,15Z)/24:0) [Mitochondrial Inner Membrane] => PE(18:3(9Z,12Z,15Z)/24:0) [Mitochondrial membrane]
4. PE(18:3(9Z,12Z,15Z)/24:0) + S-Adenosylmethionine => PE-NMe(18:3(9Z,12Z,15Z)/24:0) + S-Adenosylhomocysteine; catalysed by Phosphatidylethanolamine N-methyltransferase (Pemt)
5. PE-NMe(18:3(9Z,12Z,15Z)/24:0) + S-Adenosylmethionine => S-Adenosylhomocysteine + PE-NMe2(18:3(9Z,12Z,15Z)/24:0); catalysed by Phosphatidylethanolamine N-methyltransferase (Pemt); EC 2.1.1.71
6. PE-NMe2(18:3(9Z,12Z,15Z)/24:0) + S-Adenosylmethionine => S-Adenosylhomocysteine + PC(18:3(9Z,12Z,15Z)/24:0); catalysed by Phosphatidylethanolamine N-methyltransferase (Pemt); EC 2.1.1.71
7. Transport: PC(18:3(9Z,12Z,15Z)/24:0) [Endoplasmic Reticulum Membrane] => PC(18:3(9Z,12Z,15Z)/24:0) [Mitochondrial membrane]
8. Ethanolamine + Adenosine triphosphate => Adenosine diphosphate + Hydrogen Ion + O-Phosphoethanolamine; catalysed by Choline/ethanolamine kinase (Chka); EC 2.7.1.82
9. Cytidine triphosphate + O-Phosphoethanolamine => CDP-Ethanolamine + Pyrophosphate; catalysed by Ethanolamine-phosphate cytidylyltransferase (Pcyt2); EC 2.7.7.14
10. DG(18:3(9Z,12Z,15Z)/24:0/0:0) + CDP-Ethanolamine => Cytidine monophosphate + PE(18:3(9Z,12Z,15Z)/24:0); catalysed by Cholinephosphotransferase 1 (Chpt1)
11. Choline + Adenosine triphosphate => Adenosine diphosphate + Phosphorylcholine; catalysed by Choline/ethanolamine kinase (Chka)
12. Cytidine triphosphate + Phosphorylcholine => CDP-Choline + Pyrophosphate; catalysed by Choline-phosphate cytidylyltransferase (Pcyt1a); EC 2.7.7.15
13. DG(18:3(9Z,12Z,15Z)/24:0/0:0) + CDP-Choline => Cytidine monophosphate + Hydrogen Ion + PC(18:3(9Z,12Z,15Z)/24:0); catalysed by Cholinephosphotransferase 1 (Chpt1)

Proteins:
Phosphatidylethanolamine N-methyltransferase (Pemt, Q08388); Phosphatidylserine decarboxylase proenzyme, mitochondrial (Pisd, D3ZAW2); Choline-phosphate cytidylyltransferase A (Pcyt1a, P19836); Ethanolamine-phosphate cytidylyltransferase (Pcyt2, O88637); Choline kinase alpha (Chka, Q01134); Cholinephosphotransferase 1 (Chpt1, Q66H21)

Metabolites:
Adenosine diphosphate; Adenosine triphosphate; CDP-Choline; CDP-Ethanolamine; Carbon dioxide; Choline; Cytidine monophosphate; Cytidine triphosphate; DG(18:3(9Z,12Z,15Z)/24:0/0:0); Ethanolamine; Hydrogen Ion; O-Phosphoethanolamine; PC(18:3(9Z,12Z,15Z)/24:0); PE(18:3(9Z,12Z,15Z)/24:0); PE-NMe(18:3(9Z,12Z,15Z)/24:0); PE-NMe2(18:3(9Z,12Z,15Z)/24:0); PS(18:3(9Z,12Z,15Z)/24:0); Phosphorylcholine; Pyrophosphate; S-Adenosylhomocysteine; S-Adenosylmethionine

Summary:
Phosphatidylcholines (PC) are a class of phospholipids that incorporate a phosphocholine headgroup into a diacylglycerol backbone. They are the most abundant phospholipid in eukaryotic cell membranes and has both structural and signalling roles. In eukaryotes, there exist two phosphatidylcholine biosynthesis pathways: the Kennedy pathway and the methylation pathway. The Kennedy pathway begins with the direct phosphorylation of free choline into phosphocholine followed by conversion into CDP-choline and subsequently phosphatidylcholine. It is the major synthesis route in animals. The methylation pathway involves the 3 successive methylations of phosphatidylethanolamine to form phosphatidylcholine. The first reaction of the Kennedy pathway involves the cytosol-localized enzyme choline/ethanolamine kinase catalyzing the conversion of choline into phosphocholine. Second, choline-phosphate cytidylyltransferase, localized to the endoplasmic reticulum membrane, catalyzes the conversion of phosphocholine to CDP-choline. Last, choline/ethanolaminephosphotransferase catalyzes phosphatidylcholine biosynthesis from CDP-choline. It requires either magnesium or manganese ions as cofactors. A parallel Kennedy pathway forms phosphatidylethanolamine from ethanolamine - the only difference being a different enzyme, ethanolamine-phosphate cytidylyltransferase, catalyzing the second step. Phosphatidylethanolamine is also synthesized from phosphatidylserine in the mitochondrial membrane by phosphatidylserine decarboxylase. Phosphatidylethanolamine funnels into the methylation pathway in which phosphatidylethanolamine N-methyltransferase (PEMT) then catalyzes three sequential N-methylation steps to convert phosphatidylethanolamine to phosphatidylcholine. PEMT uses S-adenosyl-L-methionine as a methyl donor.

References:
PMID 10493918, PMID 15489334, PMID 22673903, PMID 2166941, PMID 8381041